Propanoate metabolism in Selenomonas sputigena
Subsystem of 69823.0 (lanl/friendlyNets), a genome-scale metabolic model of Selenomonas sputigena. It holds 3 reactions and 3 genes.
The model file names no subsystems; reactions are grouped by the subsystem or pathway that their identifiers have in BiGG, VMH, KEGG or MetaCyc, so a group may be only a fragment of its pathway.

1. (S)-methylmalonyl-CoA carboxy-lyase (propanoyl-CoA-forming) (rxn00672_c0), EC 4.1.1.41, 4.1.1.94, 7.2.4.3
   D-methylmalonyl-CoA + H+ => Propionyl-CoA + CO2  (cytosol)
   Genes: WP_265070346.1

2. propanoyl-CoA:formate C-propanoyltransferase (rxn04794_c0), EC 2.3.1.-, 2.3.1.54
   CoA + 2-Oxobutyrate <=> Formate + Propionyl-CoA  (cytosol)
   Genes: WP_265070715.1

3. aldose reductase (methylglyoxal) (rxn01832_c0), EC 1.1.1.-
   2-Oxopropanal + NADPH + H+ <=> Acetol + NADP  (cytosol)
   Genes: WP_265070556.1